# Biosynthesis of siderophore group nonribosomal peptides - Burkholderia pseudomallei 1106a
KEGG pathway bpl01053
Organism: Burkholderia pseudomallei 1106a (Prokaryotes > Bacteria > Betaproteobacteria > Burkholderia)
Projected from a reference pathway through KEGG orthologs, so not all of it need apply to this organism.
Only part of this genome's gene assignments is listed here.
Class: Metabolism > Metabolism of terpenoids and polyketides

[Reactions]
* Chorismate <=> Isochorismate (R01717, EC 5.4.4.2). Catalysed by salicylate biosynthesis isochorismate synthase: pchA (BURPS1106A_A0781).
* Isochorismate => Salicylate. Isochorismate <=> Salicylate + Pyruvate (R06602, EC 4.2.99.21). Catalysed by isochorismate pyruvate lyase: pchB (BURPS1106A_A0782).

[Other genes on the map]
* dhbE (BURPS1106A_A0784): salicylate---[aryl-carrier protein] ligase [K12238; EC 6.2.1.61]
* BURPS1106A_A0787: non-ribosomal peptide synthase [K12239; EC 6.2.1.69]
* BURPS1106A_A0788: putative siderophore non-ribosomal peptide synthase [K12240; EC 6.2.1.69]
* pchG (BURPS1106A_A0789): pyochelin biosynthesis protein PchG [K12241]
